Biosynthesis of cofactors - Fulvivirga ligni (part 2 of 2)
KEGG pathway flw01240
Organism: Fulvivirga ligni (Prokaryotes > Bacteria > Bacteroidota > Fulvivirga)
Genes are placed on KEGG's reference pathway by orthology. The organism may not use every step.

Cobalamin biosynthesis, cobyrinate a,c-diamide => cobalamin (module M00122, partly present):
Step 1: Cob(II)yrinate a,c diamide => Adenosyl cobyrinate a,c diamide. 2 ATP + 2 Cob(II)yrinate a,c diamide + [Reduced NADPH---hemoprotein reductase] <=> 2 Triphosphate + 2 Adenosyl cobyrinate a,c diamide + [Oxidized NADPH---hemoprotein reductase] (R12184, EC 2.5.1.17). Catalysed by cob(I)alamin adenosyltransferase: LVD16_07425.
Step 2: Adenosyl cobyrinate a,c diamide => Adenosyl cobyrinate hexaamide. Reaction R05225. No gene is listed for this step.
Step 3: Adenosyl cobyrinate hexaamide => Adenosyl cobinamide. Reaction R07302. No gene is listed for this step.
Step 4: Adenosyl cobinamide => Adenosyl cobinamide phosphate. Adenosyl cobinamide + ATP <=> Adenosyl cobinamide phosphate + ADP (R05221, EC 2.7.1.156). Catalysed by adenosylcobinamide kinase / adenosylcobinamide-phosphate guanylyltransferase: LVD16_12535. Alternatively: Adenosyl cobinamide + GTP <=> Adenosyl cobinamide phosphate + GDP (R06558, EC 2.7.1.156). Catalysed by adenosylcobinamide kinase / adenosylcobinamide-phosphate guanylyltransferase: LVD16_12535.
Step 5: Adenosyl cobinamide phosphate => Adenosine-GDP-cobinamide. Adenosyl cobinamide phosphate + GTP <=> Adenosine-GDP-cobinamide + Diphosphate (R05222, EC 2.7.7.62). Catalysed by adenosylcobinamide kinase / adenosylcobinamide-phosphate guanylyltransferase: LVD16_12535.
Step 6: New starting compound: Dimethylbenzimidazole => N1-(5-Phospho-alpha-D-ribosyl)-5,6-dimethylbenzimidazole. Nicotinate D-ribonucleotide + Dimethylbenzimidazole <=> Nicotinate + N1-(5-Phospho-alpha-D-ribosyl)-5,6-dimethylbenzimidazole + H+ (R04148, EC 2.4.2.21). Catalysed by nicotinate-nucleotide--dimethylbenzimidazole phosphoribosyltransferase: cobT (LVD16_12540).
Step 7: N1-(5-Phospho-alpha-D-ribosyl)-5,6-dimethylbenzimidazole => alpha-Ribazole. N1-(5-Phospho-alpha-D-ribosyl)-5,6-dimethylbenzimidazole + H2O <=> alpha-Ribazole + Orthophosphate (R04594, EC 3.1.3.73). Catalysed by alpha-ribazole phosphatase: cobC (LVD16_12550).
Step 8: Adenosine-GDP-cobinamide + alpha-Ribazole => Cobamide coenzyme. Cobamide coenzyme + GMP <=> Adenosine-GDP-cobinamide + alpha-Ribazole (R05223, EC 2.7.8.26). Catalysed by adenosylcobinamide-GDP ribazoletransferase: LVD16_12545.

Siroheme biosynthesis, glutamyl-tRNA => siroheme (module M00846, partly present):
Step 1: L-Glutamyl-tRNA(Glu) => (S)-4-Amino-5-oxopentanoate. Reaction R04109 (hemA), as in step 2 of module M00121.
Step 2: (S)-4-Amino-5-oxopentanoate => 5-Aminolevulinate. Reaction R02272 (hemL), as in step 3 of module M00121.
Step 3: 5-Aminolevulinate => Porphobilinogen. Reaction R00036 (hemB), as in step 4 of module M00121.
Step 4: Porphobilinogen => Hydroxymethylbilane. Reaction R00084 (hemC), as in step 5 of module M00121.
Step 5: Hydroxymethylbilane => Uroporphyrinogen III. Reaction R03165 (LVD16_02220), as in step 6 of module M00121.
Step 6: Uroporphyrinogen III => Precorrin 2. 2 S-Adenosyl-L-methionine + Uroporphyrinogen III <=> 2 S-Adenosyl-L-homocysteine + Precorrin 2 (R03194, EC 2.1.1.107). Catalysed by uroporphyrin-III C-methyltransferase: cobA (LVD16_04025), cobA (LVD16_25120).
Step 7: Precorrin 2 => Sirohydrochlorin. Precorrin 2 + NAD+ <=> Sirohydrochlorin + NADH + H+ (R03947, EC 1.3.1.76). Catalysed by precorrin-2 dehydrogenase: LVD16_25125.
Step 8: Sirohydrochlorin => Siroheme. Reaction R02864. No gene is listed for this step.

NAD biosynthesis, tryptophan => quinolinate => NAD (module M00912, partly present):
Step 1: L-Tryptophan => L-Formylkynurenine. L-Tryptophan + Oxygen <=> L-Formylkynurenine (R00678, EC 1.13.11.11). Catalysed by tryptophan 2,3-dioxygenase: LVD16_11830.
Step 2: L-Formylkynurenine => L-Kynurenine. Reaction R01959. No gene is listed for this step.
Step 3: L-Kynurenine => 3-Hydroxy-L-kynurenine. L-Kynurenine + Oxygen + NADPH + H+ <=> 3-Hydroxy-L-kynurenine + NADP+ + H2O (R01960, EC 1.14.13.9). Catalysed by kynurenine 3-monooxygenase: LVD16_06270.
Step 4: 3-Hydroxy-L-kynurenine => 3-Hydroxyanthranilate. 3-Hydroxy-L-kynurenine + H2O <=> 3-Hydroxyanthranilate + L-Alanine (R02668, EC 3.7.1.3). Catalysed by kynureninase: kynU (LVD16_06275).
Step 5: 3-Hydroxyanthranilate => 2-Amino-3-carboxymuconate semialdehyde. 3-Hydroxyanthranilate + Oxygen <=> 2-Amino-3-carboxymuconate semialdehyde (R02665, EC 1.13.11.6). Catalysed by 3-hydroxyanthranilate 3,4-dioxygenase: LVD16_06285.
Step 6: 2-Amino-3-carboxymuconate semialdehyde => Quinolinate. Quinolinate + H2O <=> 2-Amino-3-carboxymuconate semialdehyde (R04293). Non-enzymatic.
Step 7: Quinolinate => Nicotinate D-ribonucleotide. Nicotinate D-ribonucleotide + Diphosphate + CO2 <=> Quinolinate + 5-Phospho-alpha-D-ribose 1-diphosphate (R03348, EC 2.4.2.19). Catalysed by nicotinate-nucleotide pyrophosphorylase (carboxylating): nadC (LVD16_05960).
Step 8: Nicotinate D-ribonucleotide => Deamino-NAD+. ATP + Nicotinate D-ribonucleotide <=> Diphosphate + Deamino-NAD+ (R03005, EC 2.7.7.18). Catalysed by nicotinate-nucleotide adenylyltransferase: LVD16_06760.
Step 9: Deamino-NAD+ => NAD+. ATP + Deamino-NAD+ + L-Glutamine + H2O <=> AMP + Diphosphate + NAD+ + L-Glutamate (R00257, EC 6.3.5.1). Catalysed by NAD+ synthase (glutamine-hydrolysing): nadE (LVD16_09905).

Thiamine biosynthesis, prokaryotes, AIR (+ DXP/tyrosine) => TMP/TPP (module M00127, partly present):
Step 1: Sulfur-carrier protein => Adenylyl-[sulfur-carrier protein]. Reaction R07459. No gene is listed for this step.
Step 2: Adenylyl-[sulfur-carrier protein] => Thiocarboxy-[sulfur-carrier protein]. Reaction R07461. No gene is listed for this step.
Step 3: New starting compound: L-Tyrosine => Iminoglycine. L-Tyrosine + S-Adenosyl-L-methionine + Reduced acceptor <=> Iminoglycine + 4-Cresol + 5'-Deoxyadenosine + L-Methionine + Acceptor (R10246, EC 4.1.99.19). Catalysed by 2-iminoacetate synthase: thiH (LVD16_22300).
Step 4: 1-Deoxy-D-xylulose 5-phosphate + Iminoglycine + Thiocarboxy-[sulfur-carrier protein] => 2-[(2R,5Z)-2-Carboxy-4-methylthiazol-5(2H)-ylidene]ethyl phosphate. 1-Deoxy-D-xylulose 5-phosphate + Iminoglycine + Thiocarboxy-[sulfur-carrier protein] <=> 2-[(2R,5Z)-2-Carboxy-4-methylthiazol-5(2H)-ylidene]ethyl phosphate + Sulfur-carrier protein + 2 H2O (R10247, EC 2.8.1.10). Catalysed by thiazole synthase: LVD16_22305.
Step 5: 2-[(2R,5Z)-2-Carboxy-4-methylthiazol-5(2H)-ylidene]ethyl phosphate => 2-(2-Carboxy-4-methylthiazol-5-yl)ethyl phosphate. Reaction R09977. No gene is listed for this step.
Step 6: New starting compound: Aminoimidazole ribotide => 4-Amino-2-methyl-5-(phosphooxymethyl)pyrimidine. Aminoimidazole ribotide + S-Adenosyl-L-methionine <=> 4-Amino-2-methyl-5-(phosphooxymethyl)pyrimidine + 5'-Deoxyadenosine + L-Methionine + Formate + CO (R03472, EC 4.1.99.17). Catalysed by phosphomethylpyrimidine synthase: thiC (LVD16_22325).
Step 7: 4-Amino-2-methyl-5-(phosphooxymethyl)pyrimidine => 4-Amino-5-hydroxymethyl-2-methylpyrimidine diphosphate. ATP + 4-Amino-2-methyl-5-(phosphooxymethyl)pyrimidine <=> ADP + 4-Amino-5-hydroxymethyl-2-methylpyrimidine diphosphate (R04509, EC 2.7.4.7). Catalysed by hydroxymethylpyrimidine/phosphomethylpyrimidine kinase: LVD16_22315.
Step 8: 4-Amino-5-hydroxymethyl-2-methylpyrimidine diphosphate + 2-(2-Carboxy-4-methylthiazol-5-yl)ethyl phosphate => Thiamin monophosphate. 4-Amino-5-hydroxymethyl-2-methylpyrimidine diphosphate + 2-(2-Carboxy-4-methylthiazol-5-yl)ethyl phosphate <=> Thiamin monophosphate + Diphosphate + CO2 (R10712, EC 2.5.1.3). Catalysed by thiamine-phosphate pyrophosphorylase: LVD16_22310, LVD16_22320.
Step 9: Thiamin monophosphate => Thiamin diphosphate. ATP + Thiamin monophosphate <=> ADP + Thiamin diphosphate (R00617, EC 2.7.4.16). Catalysed by thiamine-monophosphate kinase: thiL (LVD16_09570).

De novo pyrimidine biosynthesis, glutamine (+ PRPP) => UMP (module M00051, partly present):
Step 1: L-Glutamine => Carbamoyl phosphate. 2 ATP + L-Glutamine + HCO3- + H2O <=> 2 ADP + Orthophosphate + L-Glutamate + Carbamoyl phosphate (R00575, EC 6.3.5.5). Catalysed by carbamoyl-phosphate synthase large subunit: carB (LVD16_06140); carbamoyl-phosphate synthase small subunit: carA (LVD16_07135).
Step 2: Carbamoyl phosphate => N-Carbamoyl-L-aspartate. Carbamoyl phosphate + L-Aspartate <=> Orthophosphate + N-Carbamoyl-L-aspartate (R01397, EC 2.1.3.2). Catalysed by aspartate carbamoyltransferase catalytic subunit: LVD16_13180.
Step 3: N-Carbamoyl-L-aspartate => (S)-Dihydroorotate. (S)-Dihydroorotate + H2O <=> N-Carbamoyl-L-aspartate (R01993, EC 3.5.2.3). Catalysed by dihydroorotase: LVD16_01525, LVD16_21105.
Step 4: (S)-Dihydroorotate => Orotate. (S)-Dihydroorotate + Quinone <=> Orotate + Hydroquinone (R01868, EC 1.3.5.2). Catalysed by dihydroorotate dehydrogenase: LVD16_25655.
Step 5: Orotate + 5-Phospho-alpha-D-ribose 1-diphosphate => Orotidine 5'-phosphate. Orotidine 5'-phosphate + Diphosphate <=> Orotate + 5-Phospho-alpha-D-ribose 1-diphosphate (R01870, EC 2.4.2.10). Catalysed by orotate phosphoribosyltransferase: pyrE (LVD16_08445).
Step 6: Orotidine 5'-phosphate => UMP. Orotidine 5'-phosphate <=> UMP + CO2 (R00965, EC 4.1.1.23). Catalysed by orotidine-5'-phosphate decarboxylase: pyrF (LVD16_25605).

Ascorbate biosynthesis, animals, glucose-1P => ascorbate (module M00129, partly present):
Step 1: D-Glucose 1-phosphate => UDP-glucose. Reaction R00289. No gene is listed for this step.
Step 2: UDP-glucose => UDP-glucuronate. UDP-glucose + H2O + 2 NAD+ <=> UDP-glucuronate + 2 NADH + 2 H+ (R00286, EC 1.1.1.22). Catalysed by UDPglucose 6-dehydrogenase: LVD16_04955.
Step 3: UDP-glucuronate => beta-D-Glucuronoside. Reaction R01383. No gene is listed for this step.
Step 4: beta-D-Glucuronoside => D-Glucuronate. H2O + beta-D-Glucuronoside <=> D-Glucuronate + Alcohol (R01478, EC 3.2.1.31). Catalysed by beta-glucuronidase: LVD16_00320.
Step 5: D-Glucuronate => L-Gulonate. L-Gulonate + NADP+ <=> D-Glucuronate + NADPH + H+ (R01481, EC 1.1.1.2). Catalysed by alcohol dehydrogenase (NADP+): LVD16_17955.
Step 6: L-Gulonate => L-Gulono-1,4-lactone. L-Gulono-1,4-lactone + H2O <=> L-Gulonate (R02933, EC 3.1.1.17). Catalysed by gluconolactonase: LVD16_10005.
Step 7: L-Gulono-1,4-lactone => Ascorbate. Reaction R03184 then R00647 or R10053. No gene is listed for this step.

Coenzyme M biosynthesis (module M00358, partly present):
Step 1: Phosphoenolpyruvate => (2R)-O-Phospho-3-sulfolactate. (2R)-O-Phospho-3-sulfolactate <=> Sulfite + Phosphoenolpyruvate (R07476, EC 4.4.1.19). Catalysed by phosphosulfolactate synthase: LVD16_08690.
Step 2: (2R)-O-Phospho-3-sulfolactate => (2R)-3-Sulfolactate. (2R)-O-Phospho-3-sulfolactate + H2O <=> (2R)-3-Sulfolactate + Orthophosphate (R05789, EC 3.1.3.71). Catalysed by 2-phosphosulfolactate phosphatase: LVD16_07305.
Step 3: (2R)-3-Sulfolactate => 3-Sulfopyruvate. (2R)-3-Sulfolactate + NAD+ <=> 3-Sulfopyruvate + NADH + H+ (R07136, EC 1.1.1.337). Catalysed by L-2-hydroxycarboxylate dehydrogenase (NAD+): LVD16_07150.
Step 4: 3-Sulfopyruvate => Sulfoacetaldehyde. Reaction R05774. No gene is listed for this step.
Step 5: Sulfoacetaldehyde => Coenzyme M. Reaction R09153. No gene is listed for this step.

Lipoic acid biosynthesis, plants and bacteria, octanoyl-ACP => dihydrolipoyl-E2/H (module M00881, partly present):
Step 1: Octanoyl-[acp] => [Lipoyl-carrier protein E2]-N6-octanoyl-L-lysine. Octanoyl-[acp] + Lipoyl-carrier protein E2 <=> [Lipoyl-carrier protein E2]-N6-octanoyl-L-lysine + Acyl-carrier protein (R12427, EC 2.3.1.181). Catalysed by lipoyl(octanoyl) transferase: lipB (LVD16_03865).
Step 2: [Lipoyl-carrier protein E2]-N6-octanoyl-L-lysine => Enzyme N6-(dihydrolipoyl)lysine. Reaction R12423. No gene is listed for this step.
Step 3: From the substrate of step 1: Octanoyl-[acp] => [Glycine cleavage system H]-N6-octanoyl-L-lysine. Octanoyl-[acp] + Glycine cleavage system H <=> [Glycine cleavage system H]-N6-octanoyl-L-lysine + Acyl-carrier protein (R12428, EC 2.3.1.181). Catalysed by lipoyl(octanoyl) transferase: lipB.
Step 4: [Glycine cleavage system H]-N6-octanoyl-L-lysine => Dihydrolipoylprotein. Reaction R12424. No gene is listed for this step.

Further reactions:
  Chorismate <=> 4-Hydroxybenzoate. 4-Hydroxybenzoate + Pyruvate <=> Chorismate (R01302, EC 4.1.3.40). Catalysed by chorismate lyase: LVD16_26540.
  2-Methoxy-6-all-trans-polyprenyl-1,4-benzoquinol => 5-Methoxy-2-methyl-3-(all-trans-polyprenyl)benzene-1,4-diol. S-Adenosyl-L-methionine + 2-Methoxy-6-all-trans-polyprenyl-1,4-benzoquinol <=> S-Adenosyl-L-homocysteine + 5-Methoxy-2-methyl-3-(all-trans-polyprenyl)benzene-1,4-diol (R09737, EC 2.1.1.201). Catalysed by demethylmenaquinone methyltransferase / 2-methoxy-6-polyprenyl-1,4-benzoquinol methylase: ubiE.
  Coproporphyrin III => Fe-coproporphyrin III. Fe-coproporphyrin III + 2 H+ <=> Coproporphyrin III + Fe2+ (R11329, EC 4.99.1.9). Catalysed by protoporphyrin/coproporphyrin ferrochelatase: hemH.
  D-Fructose 6-phosphate => D-Mannose 6-phosphate. D-Mannose 6-phosphate <=> D-Fructose 6-phosphate (R00772, EC 5.3.1.8). Catalysed by mannose-6-phosphate isomerase: LVD16_17785.
  3-Amino-2-oxopropyl phosphate => Pyridoxine phosphate. 3-Amino-2-oxopropyl phosphate + 1-Deoxy-D-xylulose 5-phosphate <=> Pyridoxine phosphate + Orthophosphate + 2 H2O (R05838, EC 2.6.99.2). Catalysed by pyridoxine 5-phosphate synthase: LVD16_05870.
  Pyridoxine phosphate => Pyridoxal phosphate. Pyridoxine phosphate + Oxygen <=> Hydrogen peroxide + Pyridoxal phosphate (R00278, EC 1.4.3.5). Catalysed by pyridoxamine 5'-phosphate oxidase: pdxH (LVD16_13445).
  Thiamin monophosphate => Thiamine. Thiamin monophosphate + H2O <=> Thiamine + Orthophosphate (R02135, EC 3.1.3.1). Catalysed by alkaline phosphatase: LVD16_06350, LVD16_23775.
  Thiamine => Thiamin diphosphate. ATP + Thiamine <=> AMP + Thiamin diphosphate (R00619, EC 2.7.6.2). Catalysed by thiamine pyrophosphokinase: LVD16_05250.
  8-Amino-7-(carboxyamino)nonanoate => Dethiobiotin. 8-Amino-7-(carboxyamino)nonanoate + ATP <=> Dethiobiotin + ADP + Orthophosphate (R12934, EC 6.3.3.3). Catalysed by dethiobiotin synthetase: bioD.
  Chorismate => 4-Amino-4-deoxychorismate. Chorismate + L-Glutamine <=> 4-Amino-4-deoxychorismate + L-Glutamate (R01716, EC 2.6.1.85). Catalysed by para-aminobenzoate synthetase component I: LVD16_12660.
  4-Amino-4-deoxychorismate => 4-Aminobenzoate. 4-Amino-4-deoxychorismate <=> 4-Aminobenzoate + Pyruvate (R05553, EC 4.1.3.38). Catalysed by 4-amino-4-deoxychorismate lyase: LVD16_15480.
  Phylloquinone => Phylloquinol. Phylloquinone + NADH + H+ <=> Phylloquinol + NAD+ (R03816, EC 1.6.5.2). Catalysed by NAD(P)H dehydrogenase (quinone): LVD16_24120; NAD(P)H dehydrogenase (quinone): wrbA (LVD16_17940); NAD(P)H dehydrogenase (quinone): LVD16_17635.
  Heme => Heme O. Heme + H2O + trans,trans-Farnesyl diphosphate <=> Heme O + Diphosphate (R07411, EC 2.5.1.141). Catalysed by heme o synthase: cyoE (LVD16_13080).
  Heme O => Heme A. Heme O + H2O + 2 Acceptor <=> Heme A + 2 Reduced acceptor (R07412, EC 1.17.99.9). Catalysed by heme a synthase: LVD16_13075.
  GTP => 7,8-Dihydroneopterin 3'-triphosphate. GTP + H2O <=> 7,8-Dihydroneopterin 3'-triphosphate + Formate (R00424, EC 3.5.4.16). Catalysed by GTP cyclohydrolase IA: folE.
  7,8-Dihydroneopterin 3'-triphosphate => 6-Pyruvoyltetrahydropterin. 7,8-Dihydroneopterin 3'-triphosphate <=> 6-Pyruvoyltetrahydropterin + Triphosphate (R04286, EC 4.2.3.12). Catalysed by 6-pyruvoyltetrahydropterin/6-carboxytetrahydropterin synthase: LVD16_09710, LVD16_11250.
  4-Methyl-5-(2-phosphooxyethyl)thiazole + 4-Amino-5-hydroxymethyl-2-methylpyrimidine diphosphate => Thiamin monophosphate. 4-Amino-5-hydroxymethyl-2-methylpyrimidine diphosphate + 4-Methyl-5-(2-phosphooxyethyl)thiazole <=> Diphosphate + Thiamin monophosphate (R03223, EC 2.5.1.3). Catalysed by thiamine-phosphate pyrophosphorylase: LVD16_22310, LVD16_22320.
  Menaquinone => Menaquinol. Menaquinone + H+ + NADH <=> Menaquinol + NAD+ (R02964, EC 1.6.5.2). Catalysed by NAD(P)H dehydrogenase (quinone): LVD16_24120; NAD(P)H dehydrogenase (quinone): wrbA; NAD(P)H dehydrogenase (quinone): LVD16_17635.
  NAD+ => NADP+. ATP + NAD+ <=> ADP + NADP+ (R00104, EC 2.7.1.23). Catalysed by NAD+ kinase: LVD16_05900.
  Dihydrofolate <=> Folate. Dihydrofolate + NAD+ <=> Folate + NADH + H+ (R02235, EC 1.5.1.3). Catalysed by dihydrofolate reductase: LVD16_10340.
  Folate => Tetrahydrofolate. Tetrahydrofolate + 2 NAD+ <=> Folate + 2 NADH + 2 H+ (R00937, EC 1.5.1.3). Catalysed by dihydrofolate reductase: LVD16_10340.
  Tetrahydrofolate <=> THF-L-glutamate. ATP + Tetrahydrofolate + L-Glutamate <=> ADP + Orthophosphate + THF-L-glutamate (R00942, EC 6.3.2.17). Catalysed by dihydrofolate synthase / folylpolyglutamate synthase: LVD16_15300.
  Folate => Tetrahydrofolate. Tetrahydrofolate + 2 NADP+ <=> Folate + 2 NADPH + 2 H+ (R00940, EC 1.5.1.3). Catalysed by dihydrofolate reductase: LVD16_10340.
  Dihydrofolate <=> Folate. Dihydrofolate + NADP+ <=> Folate + NADPH + H+ (R02236, EC 1.5.1.3). Catalysed by dihydrofolate reductase: LVD16_10340.
  UDP-glucuronate <=> UDP-D-galacturonate (R01385, EC 5.1.3.6). Catalysed by UDP-glucuronate 4-epimerase: LVD16_05290.
  4-Amino-5-hydroxymethyl-2-methylpyrimidine => 4-Amino-2-methyl-5-(phosphooxymethyl)pyrimidine. ATP + 4-Amino-5-hydroxymethyl-2-methylpyrimidine <=> ADP + 4-Amino-2-methyl-5-(phosphooxymethyl)pyrimidine (R03471, EC 2.7.1.49). Catalysed by hydroxymethylpyrimidine/phosphomethylpyrimidine kinase: LVD16_22315.
  Enzyme N6-(dihydrolipoyl)lysine <=> Enzyme N6-(lipoyl)lysine. Enzyme N6-(dihydrolipoyl)lysine + NAD+ <=> Enzyme N6-(lipoyl)lysine + NADH + H+ (R07618, EC 1.8.1.4). Catalysed by dihydrolipoyl dehydrogenase: lpdA (LVD16_05145), lpdA (LVD16_05755), LVD16_22550.
  L-Methionine => S-Adenosyl-L-methionine. Orthophosphate + Diphosphate + S-Adenosyl-L-methionine <=> ATP + L-Methionine + H2O (R00177, EC 2.5.1.6). Catalysed by S-adenosylmethionine synthetase: metK (LVD16_04920).
  Nicotinamide => Nicotinate. Nicotinamide + H2O <=> Nicotinate + Ammonia (R01268, EC 3.5.1.19). Catalysed by nicotinamidase/pyrazinamidase: pncA (LVD16_07720).
  Nicotinate => Nicotinate D-ribonucleotide. Nicotinate D-ribonucleotide + Diphosphate + ADP + Orthophosphate <=> Nicotinate + 5-Phospho-alpha-D-ribose 1-diphosphate + ATP + H2O + H+ (R01724, EC 6.3.4.21). Catalysed by nicotinate phosphoribosyltransferase: LVD16_07725.
  Cob(I)alamin => Cobamide coenzyme. ATP + Cob(I)alamin <=> Triphosphate + Cobamide coenzyme (R01492, EC 2.5.1.17). Catalysed by cob(I)alamin adenosyltransferase: LVD16_07425.
  3-(4-Hydroxyphenyl)pyruvate => Homogentisate. 3-(4-Hydroxyphenyl)pyruvate + Oxygen <=> Homogentisate + CO2 (R02521, EC 1.13.11.27). Catalysed by 4-hydroxyphenylpyruvate dioxygenase: hppD (LVD16_11795).
  L-Cysteine => [Enzyme]-S-sulfanylcysteine. [Enzyme]-cysteine + L-Cysteine <=> [Enzyme]-S-sulfanylcysteine + L-Alanine (R07460, EC 2.8.1.7). Catalysed by cysteine desulfurase: LVD16_02090.
  Octanoic acid => [Lipoyl-carrier protein E2]-N6-octanoyl-L-lysine. ATP + Octanoic acid + Lipoyl-carrier protein E2 <=> [Lipoyl-carrier protein E2]-N6-octanoyl-L-lysine + AMP + Diphosphate (R12429, EC 6.3.1.20). Catalysed by lipoate---protein ligase: LVD16_23930.
  7,8-Dihydrobiopterin => Tetrahydrobiopterin. Tetrahydrobiopterin + NADP+ <=> 7,8-Dihydrobiopterin + NADPH + H+ (R11765, EC 1.5.1.3). Catalysed by dihydrofolate reductase: LVD16_10340.
  THF-polyglutamate <=> THF-polyglutamate. ATP + THF-polyglutamate(n) + L-Glutamate <=> ADP + Orthophosphate + THF-polyglutamate(n+1) (R04241, EC 6.3.2.17). Catalysed by dihydrofolate synthase / folylpolyglutamate synthase: LVD16_15300.

Modules complete in this genome:
  Tetrahydrofolate biosynthesis, GTP => THF (M00126)
  Adenine ribonucleotide biosynthesis, IMP => ADP,ATP (M00049)
  Pyrimidine ribonucleotide biosynthesis, UMP => UDP/UTP,CDP/CTP (M00052)
  C1-unit interconversion, prokaryotes (M00140)
  Pantothenate biosynthesis, valine/L-aspartate => pantothenate (M00119)
  Coenzyme A biosynthesis, pantothenate => CoA (M00120)
  Heme biosynthesis, plants and bacteria, glutamate => heme (M00121)
  Biotin biosynthesis, pimeloyl-ACP/CoA => biotin (M00123)
  Molybdenum cofactor biosynthesis, GTP => molybdenum cofactor (M00880)
